ABC transporters - Wolbachia endosymbiont of Onchocerca ochengi
KEGG pathway woo02010
Organism: Wolbachia endosymbiont of Onchocerca ochengi (Prokaryotes > Bacteria > Alphaproteobacteria > Wolbachia)
Derived from the reference map by orthology, which does not show that the pathway is active here.
Class: Environmental Information Processing > Membrane transport

Interactions and regulation (reference wiring, genes placed by orthology):
- Orthophosphate is linked to the complex of wOo_08710 [pstB] + wOo_04310 [pstA] + wOo_00860 [pstC] + wOo_10220 [pstS] (relation type not given).
- Fe3+ is linked to the complex of wOo_00690 [afuC] + wOo_03470 [afuB] + wOo_04060 [afuA] (relation type not given).
- Lipoprotein is linked to the complex of wOo_07900 [lolD] + wOo_10080 [lolC_E_F] (relation type not given).
- Heme is linked to the complex of wOo_02200 [ccmA] + wOo_00150 [ccmB] + wOo_08150 [ccmC] (relation type not given).
- Zinc cation is linked to the complex of wOo_06550 [znuC] + wOo_08750 [znuB] + wOo_06540 [znuA] (relation type not given).

Genes:
- wOo_04060: ABC-type Fe3+ transport system periplasmic component [K02012]
- wOo_03470: ABC-type Fe3+ transport system permease component [K02011]
- wOo_00690: ABC-type spermidineputrescine transport system AT Pase component [K02010; EC 7.2.2.7]
- wOo_10220: ABC-type phosphate transport system periplasmic component [K02040]
- wOo_00860: ABC-type phosphate transport system permease component [K02037]
- wOo_04310: ABC-type phosphate transport system permease component [K02038]
- wOo_08710: ABC-type phosphate transport system ATPase component [K02036; EC 7.3.2.1]
- wOo_06540: ABC-type Zn2+ transport system periplasmic component [K09815]
- wOo_08750: ABC-type Mn2+Zn2+ transport system permease component [K09816]
- wOo_06550: ABC-type Zn2+ transport systems ATPase component [K09817; EC 7.2.2.20]
- wOo_10080: ABC-type transport system involved in lipoprotein release permease component [K09808]
- wOo_07900: peptide ABC transporter ATPase [K09810; EC 7.6.2.-]
- wOo_08150: ABC-type transport system involved in cytochrome c biogenesis permease component [K02195]
- wOo_00150: ABC-type transport system involved in cytochrome c biogenesis permease component [K02194]
- wOo_02200: cytochrome c biogenesis protein CcmA [K02193; EC 7.6.2.5]
- wOo_08410: ABC-type protease secretion system ATPase and permease component AprD [K12536]
